Alternate Carbon and Nitrogen source, Nucleotide Metabolism in an organism or community that the file does not name
Subsystem of 790 (emmaatlls/git_repository_emma), a genome-scale metabolic model of an organism or community that the file does not name. It holds 6 reactions and 5 genes.
The model file names no subsystems; reactions are grouped by the subsystem or pathway that their identifiers have in BiGG, VMH, KEGG or MetaCyc, so a group may be only a fragment of its pathway.

1. Beta ureidopropionase (BUP)
   3-Ureidoisobutyrate + H2O + 2 H+ => L-3-Amino-isobutanoate + CO2 + Ammonium  (cytosol)
   Genes: COMOFD_02899

2. Urate oxidase (URO_c), EC 1.7.3.3
   H2O + O2 + Urate => 5-Hydroxyisourate + Hydrogen peroxide + H+  (cytosol)
   Genes: COMOFD_03152

3. Hydroxyisourate hydrolase (HIUH_c), EC 3.5.2.17
   5-Hydroxyisourate + H2O <=> 5-Hydroxy-2-oxo-4-ureido-2,5-dihydro-1H-imidazole-5-carboxylate  (cytosol)
   Genes: COMOFD_01148

4. 5-Hydroxy-2-oxo-4-ureido-2,5-dihydro-1H-imidazole-5-carboxylate decarboxylase, spontaneous (5HPUDICDC_c)
   5-Hydroxy-2-oxo-4-ureido-2,5-dihydro-1H-imidazole-5-carboxylate + H+ => Allantoin + CO2  (cytosol)
   Genes: COMOFD_01146

5. Allantoin racemase (ALLTNRA)
   Allantoin (alltn__R_c) <=> Allantoin (alltn_c)  (cytosol)
   Genes: COMOFD_01200

6. 2 oxo 4 hydroxy 4 carboxy 5 ureidoimidazoline decarboxylase  alltn R producing (OHCUDC2)
   5-Hydroxy-2-oxo-4-ureido-2,5-dihydro-1H-imidazole-5-carboxylate + H+ => Allantoin + CO2  (cytosol)
   Genes: none (spontaneous)